One subsystem of AGORA2 Streptococcus mutans TCI 163, a genome-scale metabolic model of Streptococcus mutans TCI 163, version 2.01: 6 reactions and 8 genes.

- S-Alkyl-L-cysteine S-oxide ⇌ 2-aminoacrylic acid + Alkyl sulfenate in the cytosol. S-Alkyl-L-cysteine S-oxide alkyl-sulfenate-lyase, encoded by K7W_RS0106540 or WP_032505763.1.
- 2 Aryl thiol + Hydroperoxide ⇌ H2O + alcohol + Oxidized thiol-containing reductant (R-S-S-R) in the cytosol. thiol-containing-reductant:hydroperoxide oxidoreductase, encoded by ahpC [WP_002263620.1].
- Acetoacetate + Coenzyme M + NADP+ ⇌ CO2 + NADPH + 2-(2-Oxopropylthio)ethanesulfonate in the cytosol. 2-mercaptoethanesulfonate,acetoacetate:NADP+ oxidoreductase, encoded by WP_019805340.1.
- H+ + NADPH + Oxidized thioredoxin ⇌ NADP+ + Reduced thioredoxin in the cytosol. Thioredoxin reductase (EC 1.8.1.9), encoded by K7W_RS0103855 or K7W_RS0102035.
- 2 Reduced glutathione + thiosulfate(2-) ⇌ Oxidized glutathione + Hydrogen sulfide + Sulfite in the cytosol. Thiosulfate thiol sulfurtransferase, encoded by I6L88_RS04155 [WP_002262287.1] or K7W_RS0104685.
- Hydrogen sulfide + 2 O2 → 2 H+ + sulfate in the cytosol. Hydrogen sulfide oxidation, no gene assigned.

Genes: K7W_RS0106540, WP_032505763.1, ahpC, WP_019805340.1, K7W_RS0103855, K7W_RS0102035, I6L88_RS04155, K7W_RS0104685

Subsystem: Sulfur metabolism